Sterol Biosynthesis in an organism or community that the file does not name
Subsystem of SRR9220757.asm1 (Gibbons-Lab/2021_microbiome_course_data), a genome-scale metabolic model of an organism or community that the file does not name. It holds 7 reactions and 4 genes.
The model file names no subsystems; reactions are grouped by the subsystem or pathway that their identifiers have in BiGG, VMH, KEGG or MetaCyc, so a group may be only a fragment of its pathway.

- CoA + R Mevalonate + 2 NADP+ <=> 2 H+ + Hydroxymethylglutaryl CoA + 2 NADPH in the cytosol. Hydroxymethylglutaryl CoA reductase (EC 1.1.1.34), encoded by k141_60_47.
- ATP + R Mevalonate => R 5 Phosphomevalonate + ADP + H+ in the cytosol. Mevalonate kinase  atp (EC 2.7.1.36), encoded by k141_1_83.
- R 5 Phosphomevalonate + ATP => R 5 Diphosphomevalonate + ADP in the cytosol. Phosphomevalonate kinase (EC 2.7.4.2), encoded by k141_1_85.
- R 5 Diphosphomevalonate + ATP => ADP + CO2 + Isopentenyl diphosphate + Phosphate in the cytosol. Diphosphomevalonate decarboxylase (EC 4.1.1.33), encoded by k141_1_84.
- CTP + R Mevalonate => R 5 Phosphomevalonate + CDP + H+ in the cytosol. Mevalonate kinase  ctp (EC 2.7.1.36), encoded by k141_1_83.
- GTP + R Mevalonate => R 5 Phosphomevalonate + GDP + H+ in the cytosol. Mevalonate kinase  gtp (EC 2.7.1.36), encoded by k141_1_83.
- R Mevalonate + UTP => R 5 Phosphomevalonate + H+ + UDP in the cytosol. Mevalonate kinase  utp (EC 2.7.1.36), encoded by k141_1_83.

Genes: k141_1_84, k141_60_47, k141_1_83, k141_1_85